AGORA2 Enterococcus faecalis CH188: Biotin metabolism
Organism: Enterococcus faecalis CH188
5 reactions and 8 genes.

- L-alanine + H+ + Pimeloyl-CoA ⇌ 8-Amino-7-oxononanoate + CO2 + CoA in the cytosol. 8-amino-7-oxononanoate synthase (EC 2.3.1.47), no gene assigned.
- 8-Amino-7-oxononanoate + S-Adenosyl-L-methionine ⇌ S-Adenosyl-4-methylthio-2-oxobutanoate + 7,8-Diaminononanoate in the cytosol. adenosylmethionine-8-amino-7-oxononanoate transaminase (EC 2.6.1.62), encoded by 565644.5.2887.peg.
- Biotin amide + H2O ⇌ Biotin + Ammonium in the cytosol. Biotin-amide amidohydrolase, encoded by EFNG_RS19305 or EFNG_RS15815.
- Holocarboxylase (biotin covalent bound to Lys residue of apoC) + ATP + Bicarbonate → ADP + Carboxybiotin-carboxyl-carrier protein + H+ + phosphate in the cytosol. biotin-carboxyl-carrier-protein:carbon-dioxide ligase (ADP-forming), encoded by (EFNG_RS17760 and unknown gene and EFNG_RS19540 and EFNG_RS17750) or (WP_002382795.1 or WP_002380376.1).
- Biocytin + H2O → Biotin + L-lysine in the cytosol. Biotinidase (Biotin) (EC 3.5.1.12), encoded by EFNG_RS19305 or EFNG_RS15815.